One subsystem of AGORA2 Campylobacter coli LMG 23342, a genome-scale metabolic model of Campylobacter coli LMG 23342, version 2.01: 8 reactions and 9 genes.

1. S-Alkyl-L-cysteine S-oxide alkyl-sulfenate-lyase
   S-Alkyl-L-cysteine S-oxide <-> 2-aminoacrylic acid + Alkyl sulfenate  (cytosol)
   Genes: WP_002832902.1 or CCO78_RS06705

2. thiol-containing-reductant:hydroperoxide oxidoreductase
   2 Aryl thiol + Hydroperoxide <-> H2O + alcohol + Oxidized thiol-containing reductant (R-S-S-R)  (cytosol)
   Genes: WP_002833091.1

3. 2-mercaptoethanesulfonate,acetoacetate:NADP+ oxidoreductase
   Acetoacetate + Coenzyme M + NADP+ <-> CO2 + NADPH + 2-(2-Oxopropylthio)ethanesulfonate  (cytosol)
   Genes: trxB [WP_002785476.1]

4. Sulfoacetaldehyde acetyltransferase, EC 2.3.3.15
   phosphate + Sulfoacetaldehyde -> Acetyl phosphate + H+ + Sulfite  (cytosol)
   Genes: WP_002833082.1 or CCO78_RS04400

5. AMP,sulfite:(FAD) oxidoreductase, EC 1.8.99.2
   AMP + FAD + 2 H+ + Sulfite <-> 5-adenylyl sulfate(2-) + FADH2  (cytosol)

6. sulfite reductase (NADPH2), EC 1.8.1.2
   5 H+ + 3 NADPH + Sulfite -> 3 H2O + Hydrogen sulfide + 3 NADP+  (cytosol)

7. Thiosulfate thiol sulfurtransferase
   2 Reduced glutathione + thiosulfate(2-) <-> Oxidized glutathione + Hydrogen sulfide + Sulfite  (cytosol)
   Genes: CCO78_RS05870

8. Thioredoxin reductase (EC 1.8.1.9)
   H+ + NADPH + Oxidized thioredoxin <-> NADP+ + Reduced thioredoxin  (cytosol)
   Genes: CCO78_RS01855 or CCO78_RS08120

Genes: WP_002832902.1, CCO78_RS06705, WP_002833091.1, trxB, WP_002833082.1, CCO78_RS04400, CCO78_RS01855, CCO78_RS08120, CCO78_RS05870

Subsystem: Sulfur metabolism